Porphyrin and chlorophyll metabolism in Clostridium difficile (strain 630)
Subsystem of Path2Models BMID000000140656, a genome-scale metabolic model of Clostridium difficile (strain 630). It holds 48 reactions and 43 genes.
The model assigns no subsystems; reactions are grouped by the KEGG pathway of their KEGG reaction, so a group may be only a fragment of its pathway. Arrows are two-way because the pipeline did not curate directions.

1. porphobilinogen:(4-[2-carboxyethyl]-3-[carboxymethyl]pyrrol-2-yl)methyltransferase (hydrolysing), EC 2.5.1.61, 4.2.1.24, 4.3.1.8
   H2O + 4 porphobilinogen(1-) <-> 4 NH4(+) + preuroporphyrinogen(8-)  (intracellular)
   Genes: CD630_34210

2. S-Adenosyl-L-methionine:uroporphyrin-III C-methyltransferase, EC 4.99.1.4
   H(+) + 2 H(+) + siroheme <-> Fe(2+) + sirohydrochlorin  (intracellular)
   Genes: CD630_34180 or MetaCyc_GJFE_3675_MONOMER

3. Fe(II):oxygen oxidoreductase, EC 1.16.3.1
   4 H(+) + 4 Fe(2+) + dioxygen <-> 4 Fe(3+) + 2 H2O  (intracellular)
   Genes: CD630_21950

4. protoheme ferro-lyase (protoporphyrin-forming), EC 4.99.1.1
   2 H(+) + heme b <-> Fe(2+) + Protoporphyrin  (intracellular)

5. Magnesium-protoporphyrin IX chelatase, EC 6.6.1.1
   H2O + ATP + Mg(2+) + Protoporphyrin <-> 3 H(+) + ADP + phosphate + Mg-protoporphyrin  (intracellular)
   Genes: MetaCyc_GJFE_1433_MONOMER

6. S-adenosyl-L-methionine:magnesium-protoporphyrin-IX O-methyltransferase, EC 2.1.1.11
   S-adenosyl-L-homocysteine + magnesium-protoporphyrin IX 13-monomethyl ester <-> S-adenosyl-L-methionine + Mg-protoporphyrin  (intracellular)

7. coproporphyrinogen-III:S-adenosyl-L-methionine oxidoreductase(decarboxylating), EC 1.3.99.22
   2 CO(2) + 2 5'-deoxyadenosine + protoporphyrinogen(2-) + 2 L-methionine zwitterion <-> 2 S-adenosyl-L-methionine + coproporphyrinogen III(4-)  (intracellular)
   Genes: CD630_24640 or CD630_27410 or MetaCyc_GJFE_2682_MONOMER or MetaCyc_GJFE_2970_MONOMER

8. R05809, EC 2.1.1.131
   S-adenosyl-L-homocysteine + cobalt-precorrin 4 <-> S-adenosyl-L-methionine + cobalt-precorrin 3  (intracellular)
   Genes: CD630_34240

9. cobalt-precorrin-4 methyltransferase, EC 2.1.1.133
   H(+) + S-adenosyl-L-homocysteine + cobalt-precorrin 5 <-> S-adenosyl-L-methionine + cobalt-precorrin 4  (intracellular)
   Genes: CD630_34260

10. R07774, EC 2.1.1.-
   CO(2) + S-adenosyl-L-homocysteine + cobalt-precorrin-7 <-> S-adenosyl-L-methionine + cobalt-dihydro-precorrin 6  (intracellular)
   Genes: CD630_34280

11. S-adenosyl-L-methionine:precorrin-7 C15-methyltransferase (C-12-decarboxylating), EC 2.1.1.196
   H(+) + S-adenosyl-L-homocysteine + cobalt-precorrin-8X <-> S-adenosyl-L-methionine + cobalt-precorrin-7  (intracellular)
   Genes: CD630_34270

12. S-adenosyl-L-methionine:precorrin-3B C17-methyltransferase, EC 2.1.1.131
   2 H(+) + precorrin-4(8-) + S-adenosyl-L-homocysteine <-> precorrin-3B(7-) + S-adenosyl-L-methionine  (intracellular)
   Genes: CD630_34240

13. S-adenosyl-L-methionine:precorrin-4 C11 methyltransferase, EC 2.1.1.133
   H(+) + precorrin-5(8-) + S-adenosyl-L-homocysteine <-> precorrin-4(8-) + S-adenosyl-L-methionine  (intracellular)
   Genes: CD630_34260 or MetaCyc_GJFE_3683_MONOMER

14. S-adenosyl-L-methionine:cobalt-precorrin-5B (C1)-methyltransferase, EC 2.1.1.195
   2 H(+) + S-adenosyl-L-homocysteine + cobalt-precorrin-6A <-> S-adenosyl-L-methionine + Cobalt-precorrin 5B  (intracellular)
   Genes: CD630_34290

15. cobalt-precorrin 5A acylhydrolase, EC 3.7.1.12
   H(+) + acetaldehyde + Cobalt-precorrin 5B <-> 2 H(+) + H2O + cobalt-precorrin 5  (intracellular)
   Genes: CD630_34250

16. R05812, EC 1.3.1.54
   H(+) + cobalt-precorrin-6A + NADPH <-> NADP(+) + cobalt-dihydro-precorrin 6  (intracellular)
   Genes: CD630_34230

17. precorrin-6Y:NADP+ oxidoreductase, EC 1.3.1.54
   H(+) + H(+) + precorrin-6A + NADPH <-> NADP(+) + precorrin-6B  (intracellular)
   Genes: CD630_34230

18. magnesium-protoporphyrin-IX 13-monomethyl ester,NADPH:oxygen oxidoreductase (hydroxylating), EC 1.14.13.81
   H2O + NADP(+) + 131-hydroxy-magnesium-protoporphyrin IX 13-monomethyl ester <-> H(+) + dioxygen + NADPH + magnesium-protoporphyrin IX 13-monomethyl ester  (intracellular)

19. Coproporphyrinogen:oxygen oxidoreductase(decarboxylating), EC 1.3.3.3
   2 H(+) + dioxygen + coproporphyrinogen III(4-) <-> 2 CO(2) + 2 H2O + protoporphyrinogen(2-)  (intracellular)
   Genes: CD630_24640 or CD630_27410 or MetaCyc_GJFE_2970_MONOMER

20. L-threonine-O-3-phosphate carboxy-lyase, EC 4.1.1.81
   H(+) + O-phosphonato-L-threonine(2-) <-> CO(2) + (R)-1-ammoniopropan-2-yl phosphate(1-)  (intracellular)
   Genes: CD630_26920 or CD630_34320 or MetaCyc_GJFE_3689_MONOMER

21. adenosylcobyric acid:(R)-1-aminopropan-2-yl phosphate ligase, EC 6.3.1.10
   H(+) + ADP + adenosylcobinamide phosphate(1-) + phosphate <-> (R)-1-ammoniopropan-2-yl phosphate(1-) + ATP + adenosylcobyrate  (intracellular)
   Genes: CD630_34330 or MetaCyc_GJFE_3690_MONOMER

22. R05225, EC 6.3.5.10
   4 H(+) + 4 ADP + adenosylcobyrate + 4 L-glutamate + 4 phosphate <-> adenosylcob(III)yrinate a,c-diamide + 4 H2O + 4 ATP + 4 L-glutamine zwitterion  (intracellular)
   Genes: CD630_34350 or MetaCyc_GJFE_3692_MONOMER

23. R05224, EC 6.3.5.9
   2 H2O + 2 ATP + 2 L-glutamine zwitterion + hydrogenobyrinate <-> 2 H(+) + 2 ADP + 2 L-glutamate + 2 phosphate + hydrogenobyrinate a,c-diamide  (intracellular)
   Genes: MetaCyc_GJFE_3691_MONOMER

24. L-glutamate:tRNA(Glu) ligase (AMP-forming), EC 6.1.1.17, 6.1.1.24
   ATP + L-glutamate + tRNA(Glu) <-> diphosphate(3-) + AMP + L-glutamyl-tRNA(Glu)  (intracellular)
   Genes: CD630_00510 or MetaCyc_GJFE_105_MONOMER

25. R05222, EC 2.7.7.62
   H(+) + GTP + adenosylcobinamide phosphate(1-) <-> diphosphate(3-) + adenosylcobinamide-GDP  (intracellular)
   Genes: CD630_34380 or MetaCyc_GJFE_3696_MONOMER

26. R05223, EC 2.7.8.26
   H(+) + GMP(3-) + adenosylcobalamin <-> adenosylcobinamide-GDP + alpha-ribazole  (intracellular)
   Genes: CD630_34370 or MetaCyc_GJFE_3695_MONOMER

27. R04594, EC 3.1.3.73
   alpha-ribazole + phosphate <-> alpha-ribazole 5'-phosphate(2-) + H2O  (intracellular)
   Genes: CD630_34360 or MetaCyc_GJFE_3694_MONOMER

28. Nicotinate-nucleotide:dimethylbenzimidazole phospho-D-ribosyltransferase, EC 2.4.2.21
   H(+) + alpha-ribazole 5'-phosphate(2-) + nicotinate <-> 5,6-dimethylbenzimidazole + nicotinate beta-D-ribonucleotide  (intracellular)
   Genes: CD630_34390 or MetaCyc_GJFE_3697_MONOMER

29. hydrogenobyrinic-acid-a,c-diamide:cobalt cobalt-ligase (ADP-forming), EC 6.6.1.2
   H2O + ATP + Co(2+) + hydrogenobyrinate a,c-diamide <-> 3 H(+) + ADP + phosphate + cob(II)yrinic acid a,c diamide(4-)  (intracellular)

30. adenosylcobyric acid:(R)-1-aminopropan-2-ol ligase (ADP-forming), EC 6.3.1.10
   H(+) + adenosylcobinamide + ADP + phosphate <-> (2R)-2-hydroxypropylammonium + ATP + adenosylcobyrate  (intracellular)
   Genes: CD630_34330

31. adenosylcobinamide amidohydrolase, EC 3.5.1.90
   H2O + adenosylcobinamide <-> (2R)-2-hydroxypropylammonium + adenosylcobyrate  (intracellular)
   Genes: CD630_34330

32. Uroporphyrinogen-III carboxy-lyase, EC 4.1.1.37
   4 H(+) + uroporphyrinogen III(8-) <-> 4 CO(2) + coproporphyrinogen III(4-)  (intracellular)

33. protoporphyrinogen-IX:oxygen oxidoreductase, EC 1.3.3.4
   3 hydrogen peroxide + Protoporphyrin <-> protoporphyrinogen(2-) + 3 dioxygen  (intracellular)

34. magnesium-protoporphyrin-IX 13-monomethyl ester,NADPH:oxygen oxidoreductase (hydroxylating), EC 1.14.13.81
   2 H2O + NADP(+) + 131-oxo-magnesium-protoporphyrin IX 13-monomethyl ester <-> H(+) + dioxygen + NADPH + 131-hydroxy-magnesium-protoporphyrin IX 13-monomethyl ester  (intracellular)

35. magnesium-protoporphyrin-IX 13-monomethyl ester,NADPH:oxygen oxidoreductase (hydroxylating), EC 1.14.13.81
   2 H2O + NADP(+) + divinyl protochlorophyllide a <-> H(+) + dioxygen + NADPH + 131-oxo-magnesium-protoporphyrin IX 13-monomethyl ester  (intracellular)

36. Chlorophyllide-a:NADP+ 7,8-oxidoreductase, EC 1.3.1.33
   H(+) + NADPH + monovinyl protochlorophyllide a <-> NADP(+) + chlorophyllide a  (intracellular)

37. ATP-dependent ferredoxin:protochlorophyllide-a 7,8-oxidoreductase, EC 1.3.7.7
   reduced ferredoxin + 2 ATP + chlorophyllide a <-> oxidized ferredoxin + 2 ADP + 2 phosphate + monovinyl protochlorophyllide a  (intracellular)

38. chlorophyllide-a:NADP+ oxidoreductase, EC 1.3.1.33, 1.3.1.75
   H(+) + NADPH + divinyl protochlorophyllide a <-> NADP(+) + monovinyl protochlorophyllide a  (intracellular)

39. S-Adenosyl-L-methionine:uroporphyrin-III C-methyltransferase, EC 1.3.1.76, 2.1.1.107
   H(+) + NADH(2-) + sirohydrochlorin <-> NAD(+) + dihydrosirohydrochlorin  (intracellular)
   Genes: CD630_34180

40. sirohydrochlorin cobalt-lyase, EC 4.99.1.3
   H(+) + cobalt-sirohydrochlorin <-> Co(2+) + sirohydrochlorin  (intracellular)
   Genes: CD630_34220 or MetaCyc_GJFE_3679_MONOMER

41. Precorrin 8X 11,12-methylmutase, EC 5.4.1.2
   H(+) + precorrin-8X(7-) <-> hydrogenobyrinate  (intracellular)
   Genes: CD630_34300 or MetaCyc_GJFE_3687_MONOMER

42. R05814, EC 5.4.1.2
   cob(II)yrinate(6-) <-> cobalt-precorrin-8X  (intracellular)
   Genes: CD630_34300

43. ATP:cob(I)alamin Co-beta-adenosyltransferase, EC 2.5.1.17
   H(+) + ATP + cob(I)alamin <-> triphosphate(4-) + adenosylcobalamin  (intracellular)
   Genes: CD630_19190 or MetaCyc_GJFE_2113_MONOMER

44. ATP:cobinamide Cobeta-adenosyltransferase, EC 2.5.1.17
   H(+) + cob(I)inamide + ATP <-> triphosphate(4-) + adenosylcobinamide  (intracellular)
   Genes: MetaCyc_GJFE_2113_MONOMER

45. R05221, EC 2.7.1.156
   H(+) + ADP + adenosylcobinamide phosphate(1-) <-> ATP + adenosylcobinamide  (intracellular)
   Genes: CD630_34380

46. R06558, EC 2.7.1.156
   H(+) + GTP + adenosylcobinamide <-> H(+) + GDP(2-) + adenosylcobinamide phosphate(1-)  (intracellular)
   Genes: CD630_34380

47. ATP:L-threonine O-phosphotransferase, EC 2.7.1.177
   H(+) + O-phosphonato-L-threonine(2-) + ADP <-> L-threonine zwitterion + ATP  (intracellular)
   Genes: CD630_34310

48. 5-aminolevulinate hydro-lyase (adding 5-aminolevulinate and cyclizing; porphobilinogen-forming), EC 4.2.1.24
   H(+) + 2 H2O + porphobilinogen(1-) <-> 2 5-aminolevulinate  (intracellular)
   Genes: MetaCyc_GJFE_3676_MONOMER